Fatty acid elongation in Prochlorococcus marinus (strain MIT 9313)
Subsystem of Path2Models BMID000000140492, a genome-scale metabolic model of Prochlorococcus marinus (strain MIT 9313). It holds 1 reaction and 1 gene.
The model assigns no subsystems; reactions are grouped by the KEGG pathway of their KEGG reaction, so a group may be only a fragment of its pathway. Arrows are two-way because the pipeline did not curate directions.

1. Palmitoyl-CoA hydrolase, EC 3.1.2.2, 3.1.2.22
   H2O + palmitoyl-CoA ⇌ H(+) + palmitate + CoA  (intracellular)
   Genes: PMT0215